Gut microbiome atlas model msp_0474: Butanoate metabolism
Organism: Dakarella massiliensis (metagenomic species pangenome msp_0474)
8 reactions.
The model file names no subsystems; reactions are grouped by the subsystem or pathway that their identifiers have in BiGG, VMH, KEGG or MetaCyc, so a group may be only a fragment of its pathway.

1. Butanoyl-CoA:orthophosphate butanoyltransferase (rxn00871), EC 2.3.1.19
   Phosphate + H+ + Butyryl-CoA ⇌ CoA + Butanoylphosphate  (cytosol)

2. Acetoacetyl-CoA hydrolase (rxn00989), EC 3.1.2.11
   H2O + Acetoacetyl-CoA → CoA + H+ + Acetoacetate  (cytosol)

3. (S,S)-Butane-2,3-diol:NAD+ oxidoreductase (rxn01686), EC 1.1.1.76
   NADH + H+ + ACTN → NAD + (S,S)-2,3-Butanediol  (cytosol)

4. rxn02527, EC 1.1.1.-
   NADH + H+ + Butanal → NAD + n-Butanol  (cytosol)

5. rxn02528, EC 1.1.1.-
   NADPH + H+ + Butanal ⇌ NADP + n-Butanol  (cytosol)

6. rxn02768, EC 4.2.1.-
   H2O + Glutaconyl-1-CoA ⇌ 2-Hydroxyglutaryl-CoA  (cytosol)

7. (E)-Glutaconate CoA-transferase (rxn02810), EC 2.8.3.12
   Acetyl-CoA + 2-Hydroxyglutarate ⇌ Acetate + 2-Hydroxyglutaryl-CoA  (cytosol)

8. 3-Butyn-1-al:NAD+ oxidoreductase (rxn03468), EC 1.2.1.3
   H2O + NAD + 3-Butyn-1-al → NADH + 2 H+ + 3-Butynoate  (cytosol)